AGORA2 Escherichia coli MP021561 3: Pentose and glucuronate interconversions
Organism: Escherichia coli MP021561 3
30 reactions and 49 genes.

1. 2-dehydro-3-deoxy-D-pentonate aldolase (2DDPENGAL)
   2-Dehydro-3-deoxy-L-pentonate ⇌ glycolaldehyde + Pyruvate  (cytosol)
   Genes: WP_001198699.1

2. 2-Dehydro-3-deoxy-D-fuconate glycolaldehyde (DHDOFGA)
   2-Dehydro-3-deoxy-D-fuconate ⇌ (R)-lactaldehyde + Pyruvate  (cytosol)
   Genes: WP_001198699.1

3. lacaldehyde reductase (R-propane-1,2-diol forming) (LCARR), EC 1.1.1.77
   proton + (R)-lactaldehyde + Nicotinamide adenine dinucleotide - reduced ⇌ (R)-propane-1,2-diol + Nicotinamide adenine dinucleotide  (cytosol)
   Genes: ECMP0215613_RS17505 or WP_000013588.1

4. arabinose-5-phosphate isomerase (A5PISO), EC 5.3.1.13
   D-ribulose 5-phosphate(2-) ⇌ D-Arabinose 5-phosphate  (cytosol)
   Genes: ECMP0215613_RS20280 or ECMP0215613_RS17730

5. ATP:D-arabinose 5-phosphotransferase (ARABDPT)
   D-Arabinose + ATP ⇌ ADP + D-Arabinose 5-phosphate + proton  (cytosol)
   Genes: ECMP0215613_RS23110

6. altronate hydrolase (ALTRH), EC 4.2.1.7
   D-Altronate → 2-Dehydro-3-deoxy-D-gluconate + Water  (cytosol)
   Genes: ECMP0215613_RS19720 or WP_001199376.1

7. 2-dehydro-3-deoxygluconokinase (DDGLK), EC 2.7.1.178, 2.7.1.45
   2-Dehydro-3-deoxy-D-gluconate + ATP → 2-Dehydro-3-deoxy-D-gluconate 6-phosphate + ADP + proton  (cytosol)
   Genes: ECMP0215613_RS22210

8. 2-deoxy-D-gluconate 3-dehydrogenase (DGC3D2)
   2-Dehydro-3-deoxy-D-gluconate + Nicotinamide adenine dinucleotide ⇌ 2,5-Diketo-3-deoxy-D-gluconate + proton + Nicotinamide adenine dinucleotide - reduced  (cytosol)
   Genes: ECMP0215613_RS17725 or WP_000603518.1

9. L-arabinose isomerase (ARAI), EC 5.3.1.4
   L-arabinose ⇌ L-Ribulose  (cytosol)
   Genes: (ECMP0215613_RS03320 or WP_000151734.1) or (ECMP0215613_RS11870 or WP_001170701.1 or ECMP0215613_RS13720 or ECMP0215613_RS13705)

10. 2-deoxy-D-gluconate 3-dehydrogenase (DOGDH)
   2-Deoxy-D-gluconate + Nicotinamide adenine dinucleotide ⇌ 3-Dehydro-2-deoxy-D-gluconate + proton + Nicotinamide adenine dinucleotide - reduced  (cytosol)
   Genes: ECMP0215613_RS17725 or WP_000603518.1

11. D ribose aldose ketose isomerase (DRIBI)
   D-ribose ⇌ D-ribulose  (cytosol)
   Genes: ECMP0215613_RS10035

12. L-Galactono-1,4-lactone:oxygen 3-oxidoreductase (GLACOR)
   L-Galactono-1,4-lactone + O2 ⇌ L-ascorbate + Hydrogen peroxide + proton  (cytosol)
   Genes: WP_000853969.1

13. D-Gluconate:NAD+ 5-oxidoreductase (GLCNOR)
   D-gluconate + Nicotinamide adenine dinucleotide ⇌ 5-Dehydro-D-gluconate + proton + Nicotinamide adenine dinucleotide - reduced  (cytosol)
   Genes: WP_000998695.1

14. D-Galactono-1,4-lactone hydroxyacylhydrolase (GLHAH)
   gamma-D-Galactonolactone + Water ⇌ D-Galactonate + proton  (cytosol)
   Genes: WP_000635545.1

15. ATP:D-galacturonate 1-phosphotransferase (GLRNTPT)
   ATP + D-Galacturonate ⇌ ADP + D-Galacturonate 1-phosphate  (cytosol)
   Genes: WP_001295424.1

16. glucuronate isomerase (D-glucuronate) (GUI1), EC 5.3.1.12
   D-glucuronate ⇌ D-Fructuronate  (cytosol)
   Genes: ECMP0215613_RS19725 or WP_000187441.1

17. Mannonate oxidoreductase (MANAO), EC 1.1.1.57
   D-Mannonate + Nicotinamide adenine dinucleotide ⇌ D-Fructuronate + proton + Nicotinamide adenine dinucleotide - reduced  (cytosol)
   Genes: (ECMP0215613_RS26840 or ECMP0215613_RS11460 or WP_000527751.1) or WP_000208224.1

18. glucuronate isomerase (D-galacturonate) (GUI2), EC 5.3.1.12
   D-Galacturonate ⇌ D-Tagaturonate  (cytosol)
   Genes: ECMP0215613_RS19725 or WP_000187441.1

19. tagaturonate reductase (TAGURr), EC 1.1.1.58
   D-Altronate + Nicotinamide adenine dinucleotide ⇌ proton + Nicotinamide adenine dinucleotide - reduced + D-Tagaturonate  (cytosol)
   Genes: WP_000854624.1 or ECMP0215613_RS11315

20. 3-keto-L-gulonate 6-phosphate decarboxylase (KG6PDC), EC 4.1.1.85
   3-keto-L-gulonate-6-phosphate + proton → Carbon dioxide + L-Xylulose 5-phosphate  (cytosol)
   Genes: ECMP0215613_RS25730

21. L-ribulose-5-phosphate 3-epimerase (RB5PE), EC 5.1.3.22, 5.-.-.-
   L-Ribulose 5-phosphate ⇌ L-Xylulose 5-phosphate  (cytosol)
   Genes: 1116137.3.4164_38.peg

22. D-mannonate hydrolyase (MNNH), EC 4.2.1.8
   D-Mannonate → 2-Dehydro-3-deoxy-D-gluconate + Water  (cytosol)
   Genes: WP_000438591.1 or ECMP0215613_RS26835

23. ATP:D-ribulose-5-phosphate 1-phosphotransferase (PRKIN), EC 2.7.1.19
   ATP + D-ribulose 5-phosphate(2-) ⇌ ADP + proton + D-Ribulose 1,5-bisphosphate  (cytosol)
   Genes: WP_001274680.1 or ECMP0215613_RS27210

24. L-ribulose-phosphate 4-epimerase (RBP4E), EC 5.1.3.4
   L-Ribulose 5-phosphate ⇌ D-xylulose 5-phosphate(2-)  (cytosol)
   Genes: WP_000888668.1 or WP_001170846.1 or ECMP0215613_RS03315

25. Rhamnulokinase (RMK2), EC 2.7.1.5
   ATP + L-xylulose ⇌ ADP + proton + L-Xylulose 1-phosphate  (cytosol)
   Genes: ECMP0215613_RS24245 or WP_001422653.1

26. UDP-glucose 4,6-hydro-lyase (UDP-4-dehydro-6-deoxy-D-glucose-forming) (UDPG46HL)
   UDPglucose ⇌ Water + UDP-4-dehydro-6-deoxy-D-glucose  (cytosol)
   Genes: ECMP0215613_RS26835 or WP_000438591.1

27. UDPglucoseNAD+ oxidoreductase (UDPGDr), EC 1.1.1.22
   Water + 2 Nicotinamide adenine dinucleotide + UDPglucose ⇌ 3 proton + 2 Nicotinamide adenine dinucleotide - reduced + UDP-D-glucuronate  (cytosol)
   Genes: WP_000704851.1 or ECMP0215613_RS13640

28. xylose isomerase (XYLI1), EC 5.3.1.5
   aldehydo-D-xylose ⇌ D-xylulose  (cytosol)
   Genes: (WP_001149592.1 or ECMP0215613_RS22425 or WP_001422749.1) or (ECMP0215613_RS24850 or WP_000790009.1)

29. 3-Dehydro-L-gulonate:NAD+ 2-oxidoreductase (3DGUR), EC 1.1.1.130
   3-dehydro-L-gulonate + Nicotinamide adenine dinucleotide phosphate ⇌ (4R,5S)-4,5,6-trihydroxy-2,3-dioxohexanoate + proton + Nicotinamide adenine dinucleotide phosphate - reduced  (cytosol)
   Genes: ECMP0215613_RS22480 or ECMP0215613_RS22480

30. 2,3 dioxo-L-gulonate reductase (DOGULNR), EC 1.1.1.-
   (4R,5S)-4,5,6-trihydroxy-2,3-dioxohexanoate + proton + Nicotinamide adenine dinucleotide - reduced → 3-dehydro-L-gulonate + Nicotinamide adenine dinucleotide  (cytosol)
   Genes: ECMP0215613_RS22480 or ECMP0215613_RS22480

Genes: WP_001198699.1, ECMP0215613_RS22480, ECMP0215613_RS20280, ECMP0215613_RS17730, ECMP0215613_RS19720, WP_001199376.1, ECMP0215613_RS23110, ECMP0215613_RS03320, WP_000151734.1, ECMP0215613_RS11870, WP_001170701.1, ECMP0215613_RS13720, ECMP0215613_RS13705, ECMP0215613_RS22210, ECMP0215613_RS17725, WP_000603518.1, ECMP0215613_RS10035, WP_000853969.1, WP_000998695.1, WP_000635545.1, WP_001295424.1, ECMP0215613_RS19725, WP_000187441.1, ECMP0215613_RS25730, ECMP0215613_RS17505, WP_000013588.1, ECMP0215613_RS26840, ECMP0215613_RS11460, WP_000527751.1, WP_000208224.1, WP_000438591.1, ECMP0215613_RS26835, WP_001274680.1, ECMP0215613_RS27210, 1116137.3.4164_38.peg, WP_000888668.1, WP_001170846.1, ECMP0215613_RS03315, ECMP0215613_RS24245, WP_001422653.1, WP_000854624.1, ECMP0215613_RS11315, WP_000704851.1, ECMP0215613_RS13640, WP_001149592.1, ECMP0215613_RS22425, WP_001422749.1, ECMP0215613_RS24850, WP_000790009.1